1502.338 (emmamglass/Bacterial_Pathogens_GENRE_Database), a genome-scale metabolic model of Clostridium perfringens: subsystems with one or two reactions
The model file names no subsystems; reactions are grouped by the subsystem or pathway that their identifiers have in BiGG, VMH, KEGG or MetaCyc, so a group may be only a fragment of its pathway.
Gene identifiers with a prefix, such as aman:B6F84_09385, appear to be sequence matches in KEGG and can belong to other species.

- GDP-mannose + Dolichyl phosphate + H+ <=> Dolichyl phosphate D-mannose + GDP in the cytosol. GDPmannose:dolichyl-phosphate O-beta-D-mannosyltransferase (EC 2.4.1.83), encoded by aman:B6F84_09385 or mmq:MmarC5_1627 or caci:CLOAM1680.
Subsystem: N-Glycan biosynthesis

- Succinate + Q <=> Fumarate + QH2 in the cytosol. Complex_II (EC 1.3.5.1), encoded by lsu:A6B45_00455 or dtu:Dtur_0445.
Subsystem: Citrate cycle (TCA cycle)

- NADPH + FMN + H+ <=> FMNH2 + NADP in the cytosol. FMN reductase (EC 1.5.1.-, 1.5.1.29, 1.5.1.38), encoded by bkw:BkAM31D_04205 or cfon:HZU75_16575.
Subsystem: Butirosin and neomycin biosynthesis

- 3-Oxostearoyl-CoA + NADPH + H+ <=> 3-Hydroxystearoyl-CoA + NADP in the cytosol. rxn07573 (EC 1.1.1.-), encoded by psor:RSJ16_11610 or dwd:DSCW_59060 or cthi:THC_0500 or lgy:T479_21065 or aae:aq_1716 or cpf:CPF_1326 or cpf:CPF_2182 or aarg:Aargi30884_10010.
Subsystem: Biosynthesis of unsaturated fatty acids

- N-Acetylpuromycin + H2O <=> Puromycin + Acetate in the cytosol. R05677, encoded by ag:CAA63158.
Subsystem: Puromycin biosynthesis

- 3-Ketolactose + H2O <=> beta-D-Glucose + 3-Keto-beta-D-galactose in the cytosol. 3-Ketolactose Hydrolase (EC 3.2.1.23), encoded by cpf:CPF_0766 or paef:R50345_09845 or cpf:CPF_0826 or vhl:BME96_15610 or alus:STSP2_02529.
Subsystem: lactose degradation II

- L-Alanine <=> D-Alanine in the cytosol. ALAR (EC 5.1.1.1), encoded by cpe:CPE1061 or rrs:RoseRS_2559 or cpe:CPE0868.
- ATP + 2 D-Alanine => ADP + Phosphate + H+ + Ala-Ala in the cytosol. ALAALAr (EC 6.3.2.4), encoded by cpf:CPF_1522 or emt:CPZ25_010890.
Subsystem: D-Alanine metabolism

- Aldophosphamide + GSH <=> 4-Glutathionyl cyclophosphamide + H2O in the cytosol. 4-Glutathionyl Cyclophosphamide Hydrolase (EC 2.5.1.18), encoded by abs:AZOBR_p1130155.
Subsystem: Drug metabolism - cytochrome P450

- GM2 + H2O <=> N-Acetyl-beta-D-galactosamine + GM3 in the cytosol. N-Acetyl-D-galactosaminyl-(N-acetylneuraminyl)-D-galactosyl-D- glucosylceramide N-acetylhexosaminohydrolase (EC 3.2.1.52), encoded by fls:GLV81_17580 or acel:acsn021_26320 or ttz:FHG85_11145 or cpf:CPF_1103.
Subsystem: Glycosphingolipid biosynthesis - ganglio series

- Perillyl alcohol + NAD <=> Perillaldehyde + NADH + H+ in the cytosol. Perillyl-alcohol:NAD+ oxidoreductase (EC 1.1.1.144), encoded by ag:AAC25032.
- H2O + NAD + Perillaldehyde <=> Perillic acid + NADH + 2 H+ in the cytosol. Aldehyde:NAD+ oxidoreductase (EC 1.2.1.3), encoded by cpf:CPF_2610.
Subsystem: Limonene and pinene degradation

- Molybdopterin + ATP <=> 5'-O-{[({[(5aR,8R,9aR)-2-amino-4-oxo-6-sulfanyl-7-sulfido-3,5,5a,8,9a,10-hexahydro-4H-pyrano[3,2-g]pteridin-8-yl]methoxy}phosphinato)oxy]phosphinato}adenosine + PPi in the cytosol. ATP:molybdopterin adenylyltransferase (EC 2.7.7.75), encoded by cpf:CPF_2343 or selt:BCS37_01635.
- Molybdate + 5'-O-{[({[(5aR,8R,9aR)-2-amino-4-oxo-6-sulfanyl-7-sulfido-3,5,5a,8,9a,10-hexahydro-4H-pyrano[3,2-g]pteridin-8-yl]methoxy}phosphinato)oxy]phosphinato}adenosine + H+ <=> Mo-molybdopterin + H2O + AMP in the cytosol. Adenylyl-Molybdopterin:Molybdate Molybdate Transferase (Amp-Forming) (EC 2.10.1.1), encoded by dsa:Desal_3184 or iva:Isova_2221 or aai:AARI_04680 or cpe:CPE1793.
Subsystem: molybdenum cofactor biosynthesis

- Aminofructose 6-phosphate + ribose-5-phosphate <=> Iminoerythrose 4-phosphate + Sedoheptulose7-phosphate in the cytosol. 1-deoxy-1-imino-D-erythrose 4-phosphate synthase (EC 2.2.1.1), encoded by cpe:CPE0296 or cpe:CPE0297 or rfa:A3L23_04943.
Subsystem: Biosynthesis of ansamycins

- D-fructose-6-phosphate + Glyceraldehyde3-phosphate <=> D-Erythrose4-phosphate + D-Xylulose5-phosphate in the cytosol. Transketolase, Putative (EC 2.2.1.1), encoded by cpe:CPE0296 or cpe:CPE0297 or rfa:A3L23_04943.
- Glycerone-phosphate + D-Erythrose4-phosphate <=> Sedoheptulose 1,7-bisphosphate in the cytosol. Sedoheptulose 1,7-Bisphosphate D-Glyceraldehyde-3-Phosphate-Lyase (EC 4.1.2.-, 4.1.2.13), encoded by cpe:CPE1350 or cpe:CPE0086.
Subsystem: Carbon fixation in photosynthetic organisms

- Penam + H2O <=> Penicilloic acid + H+ in the cytosol. Penicillin hydrolase (EC 3.5.2.6), encoded by ada:A5CPEGH6_06590 or csb:CLSA_c24430 or cpe:CPE1184 or asm:MOUSESFB_0990.
- Cephalosporin C + H2O <=> Deacetylcephalosporin C + Acetate + H+ in the cytosol. Cephalosporin-C acetylhdrolase (EC 3.1.1.41), encoded by cpf:CPF_1848.
Subsystem: Penicillin and cephalosporin biosynthesis

- Acetate + Lactoyl-CoA <=> Acetyl-CoA + L-Lactate in the cytosol. rxn03798 (EC 2.8.3.1), encoded by cpf:CPF_0091.
- Acrylamide + H2O => Acrylate + NH3 in the cytosol. Acrylamidase (EC 3.5.1.4), encoded by lagg:B0E33_10030.
Subsystem: Styrene degradation

- O-Acetyl-L-serine + Selenide <=> Acetate + Selenocysteine in the cytosol. O3-Acetyl-L-serine acetate-lyase (adding hydrogen sulfide) (EC 2.5.1.47), encoded by pfla:Pflav_073950 or cpe:CPE1322 or cpr:CPR_0166.
Subsystem: superpathway of seleno-compound metabolism

- dTDP-3-amino-3,4,6-trideoxy-alpha-D-glucose + 2 S-Adenosyl-L-methionine => dTDP-alpha-D-desosamine + 2 S-Adenosyl-homocysteine + 2 H+ in the cytosol. S-Adenosyl-L-Methionine:Dtdp-3-Amino-3,4,6-Trideoxy-Alpha-D-Glucopyranose 3-N,N-Dimethyltransferase (EC 2.1.1.234), encoded by ag:AAG13912.
Subsystem: Polyketide sugar unit biosynthesis

- 15-cis-Phytoene + A <=> Phytofluene + AH2 in the cytosol. 15-cis-phytoene:acceptor oxidoreductase (EC 1.3.99.28, 1.3.99.29, 1.3.99.30), encoded by psor:RSJ16_17330 or metd:C0214_18850.
- Neurosporene + O2 + AH2 <=> Lycopene + 2 H2O + A in the cytosol. Neurosporene, hydrogen-donor:oxygen oxidoreductase (EC 1.3.5.6, 1.3.99.26, 1.3.99.30), encoded by psor:RSJ16_17330 or metd:C0214_18850.
Subsystem: Carotenoid biosynthesis

- Pyruvate + L-Valine <=> L-Alanine + 3-Methyl-2-oxobutanoate in the cytosol. Valine--Pyruvate Aminotransferase (EC 2.6.1.66), encoded by nei:BG910_00260.
Subsystem: Valine, leucine and isoleucine biosynthesis

- ATP + D-Glucose <=> ADP + H+ + D-glucose-6-phosphate in the cytosol. Hexokinase (EC 2.7.1.1, 2.7.1.2), encoded by upv:EJN92_03410 or myl:C3E77_01360 or cbe:Cbei_4565 or cpe:CPE0081 or bce:BC0441.
- NAD + L-Inositol <=> 2-Inosose + NADH + H+ in the cytosol. myo-Inositol:NAD+ 2-oxidoreductase (EC 1.1.1.18), encoded by cpe:CPE0090 or cpf:CPF_0088.
Subsystem: Streptomycin biosynthesis

- Butyryl-CoA + Acetyl-CoA <=> 3-Oxohexanoyl-CoA + CoA in the cytosol. Acetyl-Coa C-Acyltransferase, Putative / 3-Ketoacyl-Coa Thiolase, Putative (EC 2.3.1.16, 2.3.1.9), encoded by cpe:CPE2195.
- H2O + Palmitoyl-CoA => Palmitate + CoA + H+ in the cytosol. Palmitoyl-Coa Deacylase (EC 3.1.2.2, 3.1.2.22), encoded by anb:ANA_C11553.
Subsystem: Fatty acid elongation

- L-Ascorbate + Protein N-pros-phosphohistidine <=> L-Ascorbate 6-phosphate + Protein histidine in the cytosol. rxn07486 (EC 2.7.1.69), encoded by blh:BaLi_c05120 or cpe:CPE0522 or spsy:AZE41_09665 or cbv:U729_508 or cpf:CPF_0501 or cpf:CPF_0503 or cbv:U729_507 or cbv:U729_509.
- Glucurone + 2 H2O + NAD <=> D-Glucarate + NADH + 3 H+ in the cytosol. D-Glucuronolactone:NAD+ oxidoreductase (EC 1.2.1.3), encoded by cpf:CPF_2610.
Subsystem: Ascorbate and aldarate metabolism

- (1R,2R,4S)-2-ethyl-2,7-dihydroxy-1-(methoxycarbonyl)-6,11-dioxo-4-{[2,3,6-trideoxy-4-O-{2,6-dideoxy-4-O-[(2S,5S,6S)-5-hydroxy-6-methyltetrahydro-2H-pyran-2-yl]-alpha-L-lyxo-hexopyranosyl}-3-(dimethylammonio)-alpha-L-lyxo-hexopyranosyl]oxy}-1,2,3,4,6,11-hexahydrotetracen-5-olate + O2 => (1R,2R,4S)-2-ethyl-2,7-dihydroxy-1-(methoxycarbonyl)-6,11-dioxo-4-{[2,3,6-trideoxy-4-O-{2,6-dideoxy-4-O-[(2R,6S)-6-methyl-5-oxotetrahydro-2H-pyran-2-yl]-alpha-L-lyxo-hexopyranosyl}-3-(dimethylammonio)-alpha-L-lyxo-hexopyranosyl]oxy}-1,2,3,4,6,11-hexahydrotetracen-5-olate + H2O2 in the cytosol. aclacinomycin N:oxygen oxidoreductase (EC 1.1.3.-, 1.1.3.45), encoded by ag:ABI15166.
- O2 + (1R,2R,4S)-2-ethyl-2,7-dihydroxy-1-(methoxycarbonyl)-6,11-dioxo-4-{[2,3,6-trideoxy-4-O-{2,6-dideoxy-4-O-[(2R,6S)-6-methyl-5-oxotetrahydro-2H-pyran-2-yl]-alpha-L-lyxo-hexopyranosyl}-3-(dimethylammonio)-alpha-L-lyxo-hexopyranosyl]oxy}-1,2,3,4,6,11-hexahydrotetracen-5-olate => (1R,2R,4S)-2-ethyl-2,7-dihydroxy-1-(methoxycarbonyl)-6,11-dioxo-4-{[2,3,6-trideoxy-4-O-{2,6-dideoxy-4-O-[(2R,6S)-6-methyl-5-oxo-5,6-dihydro-2H-pyran-2-yl]-alpha-L-lyxo-hexopyranosyl}-3-(dimethylazaniumyl)-alpha-L-lyxo-hexopyranosyl]oxy}-1,2,3,4,6,11-hexahydrotetracen-5-olate + H2O2 in the cytosol. aclacinomycin A:oxygen oxidoreductase (EC 1.3.3.-, 1.3.3.14), encoded by ag:ABI15166.
Subsystem: Biosynthesis of type II polyketide products

- (2-Naphthyl)methanol + NAD <=> 2-Naphthaldehyde + NADH + H+ in the cytosol. Alcohol:Nad+ Oxidoreductase (EC 1.1.1.1), encoded by cpe:CPE2531 or cpr:CPR_0442 or sgp:SpiGrapes_1472 or gao:A2G06_10135.
- 1-Naphthalenemethanol + NAD <=> 1-Naphthaldehyde + NADH + H+ in the cytosol. 1-Hydroxymethylnaphthalene:Nad+ Oxidoreductase (EC 1.1.1.1), encoded by cpe:CPE2531 or cpr:CPR_0442 or sgp:SpiGrapes_1472 or gao:A2G06_10135.
Subsystem: Naphthalene degradation

- 3,4-Dihydroxymandelaldehyde + NADH + H+ <=> 3,4-Dihydroxyphenylethyleneglycol + NAD in the cytosol. 3,4-Dihydroxyphenylglycolaldehyde Reductase (EC 1.1.1.1), encoded by cpe:CPE2531 or cpr:CPR_0442 or sgp:SpiGrapes_1472 or gao:A2G06_10135.
Subsystem: Tyrosine metabolism

- H2O + (R)-Prunasin <=> Mandelonitrile + ALPHA-D-GLUCOSE in the cytosol. (R)-Prunasin beta-D-glucohydrolase (EC 3.2.1.118), encoded by now:GBF35_11770.
- (R)-Prunasin + ALPHA-D-GLUCOSE <=> (R)-Amygdalin + H2O in the cytosol. amygdalin beta-glucosidase (EC 3.2.1.117), encoded by now:GBF35_11770.
Subsystem: Cyanoamino acid metabolism

- beta-D-Glucosyl-2-coumarinate + H2O <=> 2-Coumarinate + beta-D-Glucose in the cytosol. Beta-D-Glucosyl-2-Coumarinate Glucohydrolase (EC 3.2.1.21), encoded by now:GBF35_11770.
- 5-Hydroxyferuloyl-CoA + S-Adenosyl-L-methionine <=> Sinapoyl-CoA + S-Adenosyl-homocysteine + H+ in the cytosol. S-Adenosyl-L-Methionine:Caffeoyl-Coa 3-O-Methyltransferase (EC 2.1.1.104), encoded by bce:BC4378.
Subsystem: Phenylpropanoid biosynthesis

- NAD + Butyryl-CoA <=> NADH + H+ + Crotonyl-CoA in the cytosol. Crotonyl-Coa Reductase (Nad+) (EC 1.3.1.44, 1.3.8.1), encoded by cpf:CPF_2331.
- N6,N6,N6-Trimethyl-L-lysine + 2 Protein <=> Protein N6,N6,N6-trimethyl-L-lysine + 2 H2O in the cytosol. rxn11598 (EC 3.4.-.-), no gene assigned.
Subsystem: Lysine degradation

- Glycerone + Phosphoenolpyruvate => Pyruvate + Glycerone-phosphate in the cytosol. Phosphoenolpyruvate:glycerone phosphotransferase (EC 2.7.1.121), encoded by thac:CSC3H3_24095 or ccap:AES38_08880 or fsl:EJO69_10000 or labt:FIU93_29430.
Subsystem: glycerol degradation V

- H+ + H2CO3 <=> H2O + CO2 in the cytosol. Carbonic acid hydro-lyase (EC 4.2.1.1), encoded by cpe:CPE0413 or mei:Msip34_0490 or afla:FHG64_03805 or asip:AQUSIP_11000.
Subsystem: cyanate degradation

- kdo2-lipid a + ACP <=> Lauroyl-KDO2-lipid IV(A) + Myristoyl-ACP in the cytosol. Endotoxin Synthesis (myristoyl transferase) (EC 2.3.1.-), encoded by btrh:F543_17070.
- 3-Deoxy-D-manno-octulosonate8-phosphate + H2O => KDO + Phosphate in the cytosol. 3-Deoxy-Manno-Octulosonate-8-Phosphatase (EC 3.1.3.45), encoded by era:ERE_05920.
Subsystem: Lipopolysaccharide biosynthesis

- ATP + Dephospho-CoA <=> 2'-(5''-triphosphoribosyl)-3'-dephospho-CoA + Adenine in the cytosol. Atp:3'-Dephospho-Coa 5-Triphosphoribosyltransferase (EC 2.4.2.52, 2.7.8.25), encoded by ain:Acin_0575 or cpr:CPR_1161.
Subsystem: citrate lyase activation

- 3-Hydroxybutanoyl-CoA + NADP <=> NADPH + H+ + Acetoacetyl-CoA in the cytosol. (S)-3-Hydroxybutanoyl-CoA:NADP+ oxidoreductase (EC 1.1.1.157, 1.1.1.36), encoded by cpe:CPE2297.
Subsystem: acetyl-CoA fermentation to butanoate II

- Estrone 3-sulfate + H2O => Estrone + Sulfate + H+ in the cytosol. Estrone 3-sulfate sulfohydrolase (EC 3.1.6.1, 3.1.6.2), encoded by vir:X953_15095 or cpe:CPE0231 or meku:HUW50_24170.
Subsystem: Steroid hormone biosynthesis

- Ribose <=> beta-D-Ribofuranose in the cytosol. D-Ribose Pyranase (EC 5.-.-.-, 5.4.99.-, 5.4.99.62), encoded by cpf:CPF_1883.
Subsystem: ribose phosphorylation

- Plasmenylethanolamine + H2O <=> 1-Alkenyl-2-acylglycerol + H+ + Phosphoethanolamine in the cytosol. Plasmenylethanolamine ethanolamine phosphohydrolase (EC 3.1.4.3), encoded by cpe:CPE0036.
- H2O + Plasmenylethanolamine <=> 2-Acyl-1-(1-alkenyl)-sn-glycero-3-phosphate + H+ + Aminoethanol in the cytosol. R07385 (EC 3.1.4.4), encoded by aal:EP13_15830.
Subsystem: Ether lipid metabolism

- 15(S)-HPETE + 2 GSH => Oxidized glutathione + 15(S)-HETE + H2O in the cytosol. Glutathione: 15-HPETE oxidoreductase (EC 1.11.1.9), encoded by cpe:CPE0911 or cpe:CPE0954.
- 5(S)-HPETE + 2 GSH => 5-HETE + H2O + Oxidized glutathione in the cytosol. Glutathione: 5-HPETE oxidoreductase (EC 1.11.1.9), encoded by cpe:CPE0911 or cpe:CPE0954.
Subsystem: Arachidonic acid metabolism

- H2O + Trehalose 6-phosphate <=> beta-D-Glucose + beta-D-Glucose 6-phosphate in the cytosol. R06113 (EC 3.2.1.122, 3.2.1.93), encoded by elp:P12B_c3817.
Subsystem: trehalose degradation I (low osmolarity)

- Long-chain acyl-CoA + 2 NADPH + 2 H+ <=> 2 NADP + CoA + 1-Alcohol in the cytosol. long-chain-primary-alcohol:NADP+ oxidoreductase (CoA-acylating) (EC 1.2.1.-), encoded by kii:KocCE7_09950.
Subsystem: Cutin, suberine and wax biosynthesis

- UDP-N-acetylglucosamine + Undecaprenylphosphate <=> Undecaprenyl diphospho N-acetyl-glucosamine + UMP in the cytosol. Udp-N-Acetyl-D-Glucosamine:Undecaprenyl-Phosphate N-Acetyl-D-Glucosamine Phosphotransferase (EC 2.7.8.33), encoded by bun:Bun01g_12450 or cpr:CPR_1605.
Subsystem: enterobacterial common antigen biosynthesis

- Androstenedione + A <=> 1,4-Androstadiene-3,17-dione + AH2 in the cytosol. androstenedione:acceptor Delta1-oxidoreductase (EC 1.3.99.4), encoded by ded:DHBDCA_p2416.
Subsystem: Steroid degradation

- D-Ribulose5-phosphate <=> D-Arabinose5-phosphate in the cytosol. D-Arabinose-5-Phosphate Aldose-Ketose-Isomerase (EC 5.3.1.13), encoded by hth:HTH_1612.
Subsystem: superpathway of (Kdo)2-lipid A biosynthesis

- tRNA + DMAPP <=> tRNA containing 6-isopentenyladenosine + PPi in the cytosol. delta2-isopentenyl-diphosphate:tRNA isopentenyltransferase (EC 2.5.1.75), encoded by cpr:CPR_1173.
Subsystem: Zeatin biosynthesis

- (S)-4-Hydroxymandelate + FMN <=> 4-Hydroxybenzoylformate + FMNH2 in the cytosol. rxn04482, encoded by cpf:CPF_2132.
Subsystem: Biosynthesis of vancomycin group antibiotics

- Farnesal <=> Farnesoic acid in the cytosol. rxn11532, encoded by cpf:CPF_2610.
Subsystem: Insect hormone biosynthesis

- 2 Reduced-ferredoxins + 3 H+ + H2S + L-Aspartate4-semialdehyde <=> 2 Oxidized-ferredoxins + H2O + Homocysteine in the cytosol. rxn41427_c (EC 2.8.1.m), no gene assigned.
Subsystem: L-methionine biosynthesis IV (archaea)

- 2 [N-acetylglucosamine-N-acetylmuramoyl-L-alanyl-D-glutamyl-L-lysyl-(Gly5)-D-alanyl-D-alanine]2 diphospho-undecaprenyl <=> N-acetylglucosamine--N-acetylmuramoyl-(tetrapeptide) diphospho-undecaprenol dimer with D,D cross-link (S. aureus) + D-Alanine in the cytosol. rxn44448_c, no gene assigned.
- 2 [N-acetylglucosamine-N-acetylmuramoyl-L-alanyl-D-glutamyl-L-lysyl-(Gly5)-D-alanyl-D-alanine]2 diphospho-undecaprenyl + 3 H2O => N-acetylglucosamine--N-acetylmuramoyl-(tetrapeptide) diphospho-undecaprenol dimer with D,D cross-link (S. aureus) + 4 D-Alanine + Bactoprenyl diphosphate in the cytosol. RXN-11065 (EC 3.4.16.4), no gene assigned.
Subsystem: peptidoglycan biosynthesis II (staphylococci)

- (salicyl)adenylate + NADPH + 3 S-Adenosyl-L-methionine + 8 H+ + Malonyl-CoA + 3 L-Cysteine => Yersiniabactin + 8 H2O + NADP + CoA + AMP + 3 S-Adenosyl-homocysteine in the cytosol. yersiniabactin synthase, no gene assigned.
- 6 NADPH + 3 S-Adenosyl-L-methionine + 3 H+ + Malonyl-CoA + 3 L-Cysteine + (salicyl)adenylate <=> 8 H2O + 6 NADP + CoA + AMP + Yersiniabactin in the cytosol. rxn44229_c, no gene assigned.
Subsystem: yersiniabactin biosynthesis

- ATP + L-Glutamate + Putrescine => ADP + Phosphate + H+ in the cytosol. rxn41010_c (EC 6.3.1.11), no gene assigned.
Subsystem: superpathway of L-arginine, putrescine, and 4-aminobutanoate degradation

- S-Adenosyl-L-methionine + Histamine => S-Adenosyl-homocysteine + H+ in the cytosol. rxn44609_c (EC 2.1.1.8), no gene assigned.
Subsystem: histamine degradation

- Undecaprenyl diphospho N-acetyl-glucosamine + UDP-N-acetyl-D-mannosamine <=> N-Acetyl-beta-D-mannosaminyl-1,4-N-acetyl-D- glucosaminyldiphosphoundecaprenol + UDP in the cytosol. Udp-N-Acetyl-D-Mannosamine:N-Acetyl-Beta-D-Glucosaminyldiphosphoundecaprenol Beta-1,4-N-Acetylmannosaminyltransferase (EC 2.4.1.187), no gene assigned.
Subsystem: poly(ribitol phosphate) wall teichoic acid biosynthesis I (B. subtilis)

- Glycerol-3-phosphate + Stearoyl-[acyl-carrier protein] <=> ACP + 1-octadecanoyl-sn-glycerol 3-phosphate in the cytosol. glycerol-3-phosphate acyltransferase (C18:0), no gene assigned.
Subsystem: oleate biosynthesis III (cyanobacteria)

- ADP + H+ => ATP + PAN in the cytosol. type III pantothenate kinase (EC 2.7.1.33), no gene assigned.
Subsystem: superpathway of coenzyme A biosynthesis III (mammals)

- L-Alanine => Pyruvate + L-Tyrosine in the cytosol. rxn45449_c, no gene assigned.
Subsystem: L-tyrosine degradation III

- H2O + 2 H+ + Citrulline <=> CO2 + NH3 + Ornithine in the cytosol. L-Citrulline N5-carbamoyldihydrolase (EC 3.5.1.20), no gene assigned.
Subsystem: L-proline biosynthesis II (from arginine)

- 16 H2O + 16 ATP + N2 + 8 Reduced-ferredoxins <=> 16 ADP + 16 Phosphate + 2 NH3 + 6 H+ + H2 + 8 Oxidized-ferredoxins in the cytosol. NITROGENASE-RXN (EC 1.18.6.1), no gene assigned.
Subsystem: nitrogen fixation I (ferredoxin)

- D-Glucose [extracellular] + H+ [extracellular] <=> D-Glucose [cytosol] + H+ [cytosol]. D-glucose transport in via proton symport, no gene assigned.
Subsystem: 1,3-propanediol biosynthesis (engineered)

- Palmitoyl-ACP + 2 H+ + Malonyl-CoA <=> CoA + CO2 + 3-Oxostearoyl-[acp] in the cytosol. 3-oxo-stearoyl-[acyl-carrier protein] synthase (EC 2.3.1.41), no gene assigned.
Subsystem: superpathway of fatty acid biosynthesis II (plant)

- 11 NADPH + S-Adenosyl-L-methionine + Acetyl-CoA + 18 H+ + 8 Malonyl-CoA => 6 H2O + 11 NADP + 9 CoA + 8 CO2 + S-Adenosyl-homocysteine + Dihydromonacolin L in the cytosol. Acyl-Coa:Malonyl-Coa C-Acyltransferase (Decarboxylating, Oxoacyl- And Enoyl-Reducing, Thioester-Hydrolysing) (EC 2.3.1.161), no gene assigned.
Subsystem: lovastatin biosynthesis